Ascorbate and aldarate metabolism in Streptococcus agalactiae FSL S3 268
Subsystem of AGORA2 Streptococcus agalactiae FSL S3 268, a genome-scale metabolic model of Streptococcus agalactiae FSL S3 268, version 2.01. It holds 3 reactions and 5 genes.

1. L-ascorbate 6-phosphate lactonase (ASCBPL), EC 3.1.1.-
   L-ascorbate-6-phosphate + Water → 3-keto-L-gulonate-6-phosphate + proton  (cytosol)
   Genes: SAG0044_RS112565

2. galactarate dehydratase (GALCTD), EC 4.2.1.42
   D-Galactarate → 5-Dehydro-4-deoxy-D-glucarate + Water  (cytosol)
   Genes: SAG0044_RS114875 or WP_000134282.1 or SAG0044_RS115015

3. L-Gulono-1,4-lactone lactonohydrolase (LGCN14LACH)
   L-gulono-1,4-lactone + Water ⇌ L-gulonate + proton  (cytosol)
   Genes: WP_000240199.1

Genes: SAG0044_RS112565, SAG0044_RS114875, WP_000134282.1, SAG0044_RS115015, WP_000240199.1